One subsystem of AGORA2 Staphylococcus aureus M1463, a genome-scale metabolic model of Staphylococcus aureus M1463, version 2.01: 22 reactions and 26 genes.

- Aminoacetaldehyde + H2O + NAD+ ⇌ Glycine + 2 H+ + NADH in the cytosol. aldehyde dehydrogenase (aminoacetaldehyde, nad[c]) (EC 1.2.1.3), encoded by U9A_RS13640 or U9A_RS12635.
- (R)-Acetoin + NAD+ → Diacetyl + H+ + NADH in the cytosol. acetoin dehydrogenase (EC 1.1.1.5), encoded by U9A_RS17105.
- CO2 + NADH + Succinyl-CoA → 2-Oxoglutarate + CoA + NAD+ in the cytosol. 2-Oxogluterate synthase (EC 1.2.4.2, 1.8.1.4, 2.3.1.61), encoded by U9A_RS09790 or U9A_RS09785.
- D-Glyceraldehyde + H+ + NADH ⇌ Glycerol + NAD+ in the cytosol. alcohol dehydrogenase (glycerol) (EC 1.1.1.1), encoded by U9A_RS17215 or U9A_RS06035.
- glycerone + Phosphoenolpyruvate → Dihydroxyacetone phosphate + Pyruvate in the cytosol. Dihydroxyacetone phosphotransferase (EC 2.7.1.121), encoded by U9A_RS06255 or U9A_RS06255 or U9A_RS06250 or U9A_RS06245.
- D-lactate + NAD+ ⇌ H+ + NADH + Pyruvate in the cytosol. D-Lactate Dehydrogenase (EC 1.1.1.28), encoded by U9A_RS15765 or U9A_RS15585.
- CoA + Pyruvate → Acetyl-CoA + Formate in the cytosol. pyruvate formate lyase (EC 2.3.1.54), encoded by U9A_RS17595 or U9A_RS17600.
- Acetaldehyde + CoA + NAD+ ⇌ Acetyl-CoA + H+ + NADH in the cytosol. acetaldehyde dehydrogenase (acetylating) (EC 1.2.1.10), encoded by U9A_RS17215.
- Acetyl-CoA + Carboxybiotin-carboxyl-carrier protein → Holocarboxylase (biotin covalent bound to Lys residue of apoC) + Malonyl-CoA in the cytosol. Acetyl-CoA:carbon-dioxide ligase (ADP-forming) (EC 6.4.1.2), encoded by U9A_RS11185 and U9A_RS11180.
- Acetyl-CoA + phosphate ⇌ Acetyl phosphate + CoA in the cytosol. phosphotransacetylase (EC 2.3.1.8), encoded by U9A_RS05950.
- Acetate + ATP ⇌ Acetyl phosphate + ADP in the cytosol. acetate kinase (EC 2.7.2.1), encoded by U9A_RS11235.
- Acetyl phosphate + H2O → Acetate + H+ + phosphate in the cytosol. acylphosphatase (2) (EC 3.6.1.7), encoded by U9A_RS09745.
- H2O + Pyruvate + Ubiquinone-8 → Acetate + CO2 + Ubiquinol-8 in the cytosol. pyruvate oxidase (EC 1.2.2.2), encoded by U9A_RS15665 or U9A_RS15665.
- H+ + Pyruvate → Acetaldehyde + CO2 in the cytosol. pyruvate decarboxylase (EC 4.1.1.1), encoded by U9A_RS17410.
- H2O + (R)-S-lactoylglutathionate(1-) → Reduced glutathione + H+ + D-lactate in the cytosol. Hydroxyacylglutathione Hydrolase (EC 3.1.2.6), encoded by U9A_RS10435.
- 2 Ferricytochrome c + D-lactate → 2 Ferrocytochrome C + 2 H+ + Pyruvate in the cytosol. D-Lactate dehydrogenase irreversible (EC 1.1.2.4, 1.1.2.5), encoded by U9A_RS15765 or U9A_RS15585.
- D-lactate + Ubiquinone-8 → Pyruvate + Ubiquinol-8 in the cytosol. D-lactate dehydrogenase (EC 1.1.2.4), encoded by U9A_RS15585 or U9A_RS15765.
- H2O + (S)-lactaldehyde + NAD+ → 2 H+ + L-lactate + NADH in the cytosol. Lactaldehyde Dehydrogenase (EC 1.2.1.22), encoded by U9A_RS17310.
- 2 Ferricytochrome c + L-lactate → 2 Ferrocytochrome C + 2 H+ + Pyruvate in the cytosol. L-Lactate dehydrogenase, irreversible, encoded by U9A_RS04160 or U9A_RS15980.
- L-lactate + Ubiquinone-8 → Pyruvate + Ubiquinol-8 in the cytosol. L-Lactate dehydrogenase (ubiquinone) (EC 1.1.2.3), encoded by U9A_RS15980 or U9A_RS04160.
- L-lactate + Menaquinone 8 → Menaquinol 8 + Pyruvate in the cytosol. L-Lactate dehydrogenase (menaquinone) (EC 1.1.2.3), encoded by U9A_RS15980 or U9A_RS04160.
- L-malate + NADP+ → CO2 + NADPH + Pyruvate in the cytosol. Malic Enzyme (NADP) (EC 1.1.1.40), encoded by U9A_RS11190.

Subsystem: Pyruvate metabolism